A KEGG organism pathway
Organism: Proteus mirabilis HI4320 (Prokaryotes > Bacteria > Enterobacteria > Proteus)
The steps and any description are KEGG's general ones. This genome's genes are matched to them by orthology.

[Reaction sequence 1]
1) Pyruvate => (S)-2-Acetolactate. (S)-2-Acetolactate + CO2 <=> 2 Pyruvate (R00226, EC 2.2.1.6). Catalysed by acetolactate synthase I/II/III large subunit: budB (PMI1058), ilvG (PMI3299), ilvB (PMI3519); acetolactate synthase I/III small subunit: ilvN (PMI3520); acetolactate synthase II small subunit: ilvM (PMI3300).
2) (S)-2-Acetolactate <=> 3-Hydroxy-3-methyl-2-oxobutanoic acid (R05071, EC 1.1.1.86). Catalysed by ketol-acid reductoisomerase: ilvC (PMI3305).
3) 3-Hydroxy-3-methyl-2-oxobutanoic acid => (R)-2,3-Dihydroxy-3-methylbutanoate. (R)-2,3-Dihydroxy-3-methylbutanoate + NADP+ <=> 3-Hydroxy-3-methyl-2-oxobutanoic acid + NADPH + H+ (R04440, EC 1.1.1.86). Catalysed by ketol-acid reductoisomerase: ilvC.
  Alternative to steps 2-3: (S)-2-Acetolactate => (R)-2,3-Dihydroxy-3-methylbutanoate. (R)-2,3-Dihydroxy-3-methylbutanoate + NADP+ <=> (S)-2-Acetolactate + NADPH + H+ (R04439, EC 1.1.1.86). Catalysed by ketol-acid reductoisomerase: ilvC.
4) (R)-2,3-Dihydroxy-3-methylbutanoate => 3-Methyl-2-oxobutanoic acid. (R)-2,3-Dihydroxy-3-methylbutanoate <=> 3-Methyl-2-oxobutanoic acid + H2O (R04441, EC 4.2.1.9). Catalysed by dihydroxy-acid dehydratase: ilvD (PMI3302).
5) 3-Methyl-2-oxobutanoic acid <=> L-Valine. L-Valine + 2-Oxoglutarate <=> 3-Methyl-2-oxobutanoic acid + L-Glutamate (R01214, EC 2.6.1.42). Catalysed by branched-chain amino acid aminotransferase: ilvE (PMI3301).
6) New starting compound: 2-Oxobutanoate => (S)-2-Aceto-2-hydroxybutanoate. Pyruvate + 2-Oxobutanoate <=> (S)-2-Aceto-2-hydroxybutanoate + CO2 (R08648, EC 2.2.1.6). Catalysed by acetolactate synthase I/II/III large subunit: budB, ilvG, ilvB; acetolactate synthase I/III small subunit: ilvN; acetolactate synthase II small subunit: ilvM.
7) (S)-2-Aceto-2-hydroxybutanoate <=> (R)-3-Hydroxy-3-methyl-2-oxopentanoate (R05069, EC 1.1.1.86). Catalysed by ketol-acid reductoisomerase: ilvC.
8) (R)-3-Hydroxy-3-methyl-2-oxopentanoate => (R)-2,3-Dihydroxy-3-methylpentanoate. (R)-2,3-Dihydroxy-3-methylpentanoate + NADP+ <=> (R)-3-Hydroxy-3-methyl-2-oxopentanoate + NADPH + H+ (R05068, EC 1.1.1.86). Catalysed by ketol-acid reductoisomerase: ilvC.
9) (R)-2,3-Dihydroxy-3-methylpentanoate => (S)-3-Methyl-2-oxopentanoic acid. (R)-2,3-Dihydroxy-3-methylpentanoate <=> (S)-3-Methyl-2-oxopentanoic acid + H2O (R05070, EC 4.2.1.9). Catalysed by dihydroxy-acid dehydratase: ilvD.
10) (S)-3-Methyl-2-oxopentanoic acid <=> L-Isoleucine. L-Isoleucine + 2-Oxoglutarate <=> (S)-3-Methyl-2-oxopentanoic acid + L-Glutamate (R02199, EC 2.6.1.42). Catalysed by branched-chain amino acid aminotransferase: ilvE.

[Reaction sequence 2]
1) Oxaloacetate + Acetyl-CoA => Citrate. Citrate + CoA <=> Acetyl-CoA + H2O + Oxaloacetate (R00351, EC 2.3.3.1). Catalysed by citrate synthase: gltA (PMI0564).
2) Citrate => Isocitrate. Citrate <=> cis-Aconitate + H2O (R01325, EC 4.2.1.3). Catalysed by aconitate hydratase: acnA (PMI1320); aconitate hydratase 2 / 2-methylisocitrate dehydratase: acnB (PMI2040). Then: Isocitrate <=> cis-Aconitate + H2O (R01900, EC 4.2.1.3). Catalysed by aconitate hydratase: acnA; aconitate hydratase 2 / 2-methylisocitrate dehydratase: acnB. Alternatively: Citrate <=> Isocitrate (R01324, EC 4.2.1.3). Catalysed by aconitate hydratase: acnA; aconitate hydratase 2 / 2-methylisocitrate dehydratase: acnB.
3) Isocitrate => 2-Oxoglutarate. Isocitrate + NADP+ <=> Oxalosuccinate + NADPH + H+ (R01899, EC 1.1.1.42). Catalysed by isocitrate dehydrogenase: icd (PMI0891). Then: Oxalosuccinate <=> 2-Oxoglutarate + CO2 (R00268, EC 1.1.1.42). Catalysed by isocitrate dehydrogenase: icd. Alternatively: Isocitrate + NADP+ <=> 2-Oxoglutarate + CO2 + NADPH + H+ (R00267, EC 1.1.1.42). Catalysed by isocitrate dehydrogenase: icd.

[Reaction sequence 3]
1) L-Glutamate => N-Acetyl-L-glutamate. Acetyl-CoA + L-Glutamate <=> CoA + N-Acetyl-L-glutamate (R00259, EC 2.3.1.1). Catalysed by amino-acid N-acetyltransferase: argA (PMI2307).
2) N-Acetyl-L-glutamate => N-Acetyl-L-glutamate 5-phosphate. ATP + N-Acetyl-L-glutamate <=> ADP + N-Acetyl-L-glutamate 5-phosphate (R02649, EC 2.7.2.8). Catalysed by acetylglutamate kinase: argB (PMI3238).
3) N-Acetyl-L-glutamate 5-phosphate => N-Acetyl-L-glutamate 5-semialdehyde. N-Acetyl-L-glutamate 5-semialdehyde + Orthophosphate + NADP+ <=> N-Acetyl-L-glutamate 5-phosphate + NADPH + H+ (R03443, EC 1.2.1.38). Catalysed by N-acetyl-gamma-glutamyl-phosphate reductase: argC (PMI3237).
4) N-Acetyl-L-glutamate 5-semialdehyde => N-Acetylornithine. N-Acetylornithine + 2-Oxoglutarate <=> N-Acetyl-L-glutamate 5-semialdehyde + L-Glutamate (R02283, EC 2.6.1.11). Catalysed by acetylornithine/N-succinyldiaminopimelate aminotransferase: argD (PMI2821).
5) N-Acetylornithine => L-Ornithine. N-Acetylornithine + H2O <=> Acetate + L-Ornithine (R00669, EC 3.5.1.16). Catalysed by acetylornithine deacetylase: argE (PMI3236).

[Reaction sequence 4]
1) 3-Methyl-2-oxobutanoic acid + Acetyl-CoA => alpha-Isopropylmalate. alpha-Isopropylmalate + CoA <=> Acetyl-CoA + 3-Methyl-2-oxobutanoic acid + H2O (R01213, EC 2.3.3.13). Catalysed by 2-isopropylmalate synthase: leuA (PMI2084).
2) alpha-Isopropylmalate => (2R,3S)-3-Isopropylmalate. alpha-Isopropylmalate <=> 2-Isopropylmaleate + H2O (R03968, EC 4.2.1.33). Catalysed by 3-isopropylmalate/(R)-2-methylmalate dehydratase large subunit: leuC (PMI2086); 3-isopropylmalate/(R)-2-methylmalate dehydratase small subunit: leuD (PMI2087). Then: (2R,3S)-3-Isopropylmalate <=> 2-Isopropylmaleate + H2O (R04001, EC 4.2.1.33). Catalysed by 3-isopropylmalate/(R)-2-methylmalate dehydratase large subunit: leuC; 3-isopropylmalate/(R)-2-methylmalate dehydratase small subunit: leuD.
3) (2R,3S)-3-Isopropylmalate => 4-Methyl-2-oxopentanoate. (2R,3S)-3-Isopropylmalate + NAD+ <=> (2S)-2-Isopropyl-3-oxosuccinate + NADH + H+ (R04426, EC 1.1.1.85). Catalysed by 3-isopropylmalate dehydrogenase: leuB (PMI2085). Then: 4-Methyl-2-oxopentanoate + CO2 <=> (2S)-2-Isopropyl-3-oxosuccinate (R01652). Non-enzymatic.

[Reaction sequence 5 (genes listed for only part of it)]
1) Pyruvate => (R)-2-Methylmalate. Reaction R07399. No gene is listed for this step.
2) (R)-2-Methylmalate => 2-Methylmaleate. (R)-2-Methylmalate <=> 2-Methylmaleate + H2O (R03896, EC 4.2.1.35). Catalysed by 3-isopropylmalate/(R)-2-methylmalate dehydratase large subunit: leuC; 3-isopropylmalate/(R)-2-methylmalate dehydratase small subunit: leuD.
3) 2-Methylmaleate => D-erythro-3-Methylmalate. 2-Methylmaleate + H2O <=> D-erythro-3-Methylmalate (R03898, EC 4.2.1.35). Catalysed by 3-isopropylmalate/(R)-2-methylmalate dehydratase large subunit: leuC; 3-isopropylmalate/(R)-2-methylmalate dehydratase small subunit: leuD.
4) D-erythro-3-Methylmalate => 2-Oxobutanoate. 2-Oxobutanoate + CO2 + NADH + H+ <=> D-erythro-3-Methylmalate + NAD+ (R00994, EC 1.1.1.85). Catalysed by 3-isopropylmalate dehydrogenase: leuB.

[Further reactions]
  L-Aspartate => 4-Phospho-L-aspartate. ATP + L-Aspartate <=> ADP + 4-Phospho-L-aspartate (R00480, EC 2.7.2.4). Catalysed by aspartate kinase: lysC (PMI2755).
  4-Phospho-L-aspartate => L-Aspartate 4-semialdehyde. L-Aspartate 4-semialdehyde + Orthophosphate + NADP+ <=> 4-Phospho-L-aspartate + NADPH + H+ (R02291, EC 1.2.1.11). Catalysed by aspartate-semialdehyde dehydrogenase: asd (PMI3136).
  2-Oxoglutarate <=> L-Glutamate. L-Alanine + 2-Oxoglutarate <=> Pyruvate + L-Glutamate (R00258, EC 2.6.1.2). Catalysed by alanine-synthesizing transaminase: PMI1765.
  Links 2-Oxoglutarate + L-Phenylalanine and L-Glutamate + Phenylpyruvate. L-Phenylalanine + 2-Oxoglutarate <=> Phenylpyruvate + L-Glutamate (R00694, EC 2.6.1.1). Catalysed by aspartate aminotransferase: aspC (PMI0764).
  Links 2-Oxoglutarate + L-Tyrosine and L-Glutamate + 3-(4-Hydroxyphenyl)pyruvate. L-Tyrosine + 2-Oxoglutarate <=> 3-(4-Hydroxyphenyl)pyruvate + L-Glutamate (R00734, EC 2.6.1.1). Catalysed by aspartate aminotransferase: aspC.
  2-Oxoglutarate => Succinyl-CoA. 2-Oxoglutarate + CoA + NAD+ <=> Succinyl-CoA + CO2 + NADH + H+ (R08549, EC 1.2.1.105). Catalysed by 2-oxoglutarate dehydrogenase E1 component: sucA (PMI0569); dihydrolipoyl dehydrogenase: lpdA (PMI2044); 2-oxoglutarate dehydrogenase E2 component (dihydrolipoamide succinyltransferase): sucB (PMI0570).
  2-Oxoadipate => Glutaryl-CoA. 2-Oxoadipate + CoA + NAD+ <=> Glutaryl-CoA + CO2 + NADH + H+ (R01933, EC 1.2.1.-). Catalysed by dihydrolipoyl dehydrogenase: lpdA; 2-oxoglutarate dehydrogenase E2 component (dihydrolipoamide succinyltransferase): sucB.
  Pyruvate => Acetyl-CoA. Pyruvate + CoA + NAD+ <=> Acetyl-CoA + CO2 + NADH + H+ (R00209, EC 1.2.1.104). Catalysed by pyruvate dehydrogenase E1 component: aceE (PMI2046); dihydrolipoyl dehydrogenase: lpdA; pyruvate dehydrogenase E2 component (dihydrolipoyllysine-residue acetyltransferase): aceF (PMI2045).
  (S)-2-Acetolactate => (R)-Acetoin. (S)-2-Acetolactate <=> (R)-Acetoin + CO2 (R02948, EC 4.1.1.5). Catalysed by acetolactate decarboxylase: budA (PMI1059).
  3-Methyl-2-oxobutanoic acid => 2-Methylpropanoyl-CoA. 3-Methyl-2-oxobutanoic acid + CoA + NAD+ <=> 2-Methylpropanoyl-CoA + CO2 + NADH + H+ (R01210, EC 1.2.1.25). Catalysed by dihydrolipoyl dehydrogenase: lpdA.
  2-Oxobutanoate <=> (S)-2-Aminobutanoate. (S)-2-Aminobutanoate + 2-Oxoglutarate <=> 2-Oxobutanoate + L-Glutamate (R10991, EC 2.6.1.42). Catalysed by branched-chain amino acid aminotransferase: ilvE.
  (S)-3-Methyl-2-oxopentanoic acid => (S)-2-Methylbutanoyl-CoA. (S)-3-Methyl-2-oxopentanoic acid + CoA + NAD+ <=> (S)-2-Methylbutanoyl-CoA + CO2 + NADH + H+ (R03171, EC 1.2.1.25). Catalysed by dihydrolipoyl dehydrogenase: lpdA.
  Oxaloacetate <=> L-Aspartate. L-Aspartate + 2-Oxoglutarate <=> Oxaloacetate + L-Glutamate (R00355, EC 2.6.1.1). Catalysed by aspartate aminotransferase: aspC.
  alpha-Isopropylmalate => (2R,3S)-3-Isopropylmalate. (2R,3S)-3-Isopropylmalate <=> alpha-Isopropylmalate (R10170, EC 4.2.1.33). Catalysed by 3-isopropylmalate/(R)-2-methylmalate dehydratase large subunit: leuC; 3-isopropylmalate/(R)-2-methylmalate dehydratase small subunit: leuD.
  (2R,3S)-3-Isopropylmalate => 4-Methyl-2-oxopentanoate. (2R,3S)-3-Isopropylmalate + NAD+ <=> 4-Methyl-2-oxopentanoate + CO2 + NADH + H+ (R10052, EC 1.1.1.85). Catalysed by 3-isopropylmalate dehydrogenase: leuB.
  4-Methyl-2-oxopentanoate <=> L-Leucine. L-Leucine + 2-Oxoglutarate <=> 4-Methyl-2-oxopentanoate + L-Glutamate (R01090, EC 2.6.1.42). Catalysed by branched-chain amino acid aminotransferase: ilvE.
  4-Methyl-2-oxopentanoate => 3-Methylbutanoyl-CoA. 4-Methyl-2-oxopentanoate + CoA + NAD+ <=> 3-Methylbutanoyl-CoA + CO2 + NADH + H+ (R01651, EC 1.2.1.25). Catalysed by dihydrolipoyl dehydrogenase: lpdA.
  2-(2'-Methylthio)ethylmalic acid <=> 3-(2'-Methylthio)ethylmalic acid (R08620, EC 4.2.1.170). Catalysed by 3-isopropylmalate/(R)-2-methylmalate dehydratase large subunit: leuC.
  Links 2-Oxo-5-methylthiopentanoic acid and Homomethionine. 2-Oxo-5-methylthiopentanoic acid + L-Amino acid <=> Homomethionine + 2-Oxo acid (R08622, EC 2.6.1.-). Catalysed by branched-chain amino acid aminotransferase: ilvE.
  2-(3'-Methylthio)propylmalic acid <=> 3-(3'-Methylthio)propylmalic acid (R08624, EC 4.2.1.170). Catalysed by 3-isopropylmalate/(R)-2-methylmalate dehydratase large subunit: leuC.
  Links 2-Oxo-6-methylthiohexanoic acid and Dihomomethionine. 2-Oxo-6-methylthiohexanoic acid + L-Amino acid <=> Dihomomethionine + 2-Oxo acid (R08626, EC 2.6.1.-). Catalysed by branched-chain amino acid aminotransferase: ilvE.
  2-(4'-Methylthio)butylmalic acid <=> 3-(4'-Methylthio)butylmalic acid (R08628, EC 4.2.1.170). Catalysed by 3-isopropylmalate/(R)-2-methylmalate dehydratase large subunit: leuC.
  2-(5'-Methylthio)pentylmalic acid <=> 3-(5'-Methylthio)pentylmalic acid (R08634, EC 4.2.1.170). Catalysed by 3-isopropylmalate/(R)-2-methylmalate dehydratase large subunit: leuC.
  2-(6'-Methylthio)hexylmalic acid <=> 3-(6'-Methylthio)hexylmalic acid (R08641, EC 4.2.1.170). Catalysed by 3-isopropylmalate/(R)-2-methylmalate dehydratase large subunit: leuC.
  2-(7'-Methylthio)heptylmalic acid <=> 3-(7'-Methylthio)heptylmalic acid (R08645, EC 4.2.1.170). Catalysed by 3-isopropylmalate/(R)-2-methylmalate dehydratase large subunit: leuC.

This pathway is 2-Oxocarboxylic acid metabolism - Proteus mirabilis HI4320.
KEGG pathway pmr01210
Class: Pathway map

2-Oxocarboxylic acids, also called 2-oxo acids and alpha-keto acids, are the most elementary set of metabolites that includes pyruvate (2-oxopropanoate), 2-oxobutanoate, oxaloacetate (2-oxosuccinate) and 2-oxoglutarate. This diagram illustrates the architecture of chain extension and modification reaction modules for 2-oxocarboxylic acids. The chain extension module RM001 is a tricarboxylic pathway where acetyl-CoA derived carbon is used to extend the chain length by one. The chain modification modules RM002 (including RM032) and RM033, together with a reductive amination step (RC00006 or RC00036), generate basic and branched-chain amino acids, respectively. The modification module RM030 is used in the biosynthesis of glucosinolates, a class of plant secondary metabolites, for conversion to oxime followed by addition of thio-glucose moiety. Furthermore, the chain extension from 2-oxoadipate to 2-oxosuberate is followed by coenzyme B biosynthesis in methonogenic archaea.

[Modules complete in this genome]
  Valine/isoleucine biosynthesis, pyruvate => valine / 2-oxobutanoate => isoleucine (M00019)
  Ornithine biosynthesis, glutamate => ornithine (M00028)
  Citrate cycle, first carbon oxidation, oxaloacetate => 2-oxoglutarate (M00010)
  Citrate cycle, second carbon oxidation, 2-oxoglutarate => oxaloacetate (M00011)
  Leucine biosynthesis, 2-oxoisovalerate => 2-oxoisocaproate (M00432)
  Pyruvate oxidation, pyruvate => acetyl-CoA (M00307)

[Related pathways]
  Citrate cycle (TCA cycle); Arginine biosynthesis; Alanine, aspartate and glutamate metabolism; Glycine, serine and threonine metabolism; Cysteine and methionine metabolism; Valine, leucine and isoleucine biosynthesis; Lysine biosynthesis; Lysine degradation; Pyruvate metabolism; Propanoate metabolism; Methane metabolism
